Alanine and Aspartate Metabolism in Lactobacillus fermentum IFO 3956
Subsystem of EMBL GEMs Lactobacillus fermentum IFO 3956, a genome-scale metabolic model of Lactobacillus fermentum IFO 3956. It holds 5 reactions and 9 genes.
The model file names no subsystems; reactions are grouped by the subsystem or pathway that their identifiers have in BiGG, VMH, KEGG or MetaCyc, so a group may be only a fragment of its pathway.

1. Alanine racemase (ALAR), EC 5.1.1.1
   L-Alanine <-> D-Alanine  (cytosol)
   Genes: alr

2. L-alanine transaminase (ALATA_L), EC 2.6.1.2
   2-Oxoglutarate + L-Alanine <-> L-Glutamate + Pyruvate  (cytosol)
   Genes: WP_003686549.1

3. Aspartate transaminase (ASPTA), EC 2.6.1.1
   2-Oxoglutarate + L-Aspartate <-> L-Glutamate + Oxaloacetate  (cytosol)
   Genes: FA028_RS09595 or WP_012391321.1 or WP_012391349.1

4. Asparagine synthase (glutamine-hydrolysing) (ASNS1), EC 6.3.5.4
   L-Aspartate + ATP + L-Glutamine + H2O -> AMP + L-Asparagine + L-Glutamate + H+ + Diphosphate  (cytosol)
   Genes: WP_012390752.1 or WP_012391036.1 or WP_012391812.1

5. Asparagine synthetase (ASNS2), EC 6.3.1.1
   L-Aspartate + ATP + Ammonium -> AMP + L-Asparagine + H+ + Diphosphate  (cytosol)
   Genes: WP_012391652.1